Glyoxylate Metabolism in an organism or community that the file does not name
Subsystem of SRR9275272.asm1 (Gibbons-Lab/2021_microbiome_course_data), a genome-scale metabolic model of an organism or community that the file does not name. It holds 4 reactions and 2 genes.
The model file names no subsystems; reactions are grouped by the subsystem or pathway that their identifiers have in BiGG, VMH, KEGG or MetaCyc, so a group may be only a fragment of its pathway.

1. Dehydroglycine Hydratase (DHGLYH)
   Dehydroglycine + H2O + H+ → Glyoxylate + Ammonium  (cytosol)
   Genes: none (spontaneous)

2. Glycolate dehydrogenase (NAD) (GLYCLTDx), EC 1.1.1.26, 1.1.1.29, 1.1.1.79
   Glyoxylate + H+ + Nicotinamide adenine dinucleotide - reduced → Glycolate + Nicotinamide adenine dinucleotide  (cytosol)
   Genes: k141_56_124

3. Glycolate dehydrogenase (NADP) (GLYCLTDy), EC 1.1.1.79
   Glyoxylate + H+ + Nicotinamide adenine dinucleotide phosphate - reduced → Glycolate + Nicotinamide adenine dinucleotide phosphate  (cytosol)
   Genes: k141_56_124

4. Glycerate kinase (GLYCK), EC 2.7.1.31
   ATP + (R)-Glycerate → 3-Phospho-D-glycerate + ADP + H+  (cytosol)
   Genes: k141_6_77